Benzoxazinoid biosynthesis in Halomonas elongata (strain ATCC 33173 / DSM 2581 / NBRC 15536 / NCIMB 2198 / 1H9)
Subsystem of Path2Models BMID000000140782, a genome-scale metabolic model of Halomonas elongata (strain ATCC 33173 / DSM 2581 / NBRC 15536 / NCIMB 2198 / 1H9). It holds 1 reaction and 5 genes.
The model assigns no subsystems; reactions are grouped by the KEGG pathway of their KEGG reaction, so a group may be only a fragment of its pathway. Arrows are two-way because the pipeline did not curate directions.

1. (1S,2R)-1-C-(indol-3-yl)glycerol 3-phosphate D-glyceraldehyde-3-phosphate-lyase, EC 4.1.2.8, 4.2.1.20
   indole + D-glyceraldehyde 3-phosphate <-> (1S,2R)-1-C-(indol-3-yl)glycerol 3-phosphate(2-)  (intracellular)
   Genes: trpA [HELO_2239] or trpA [HELO_4327] or MetaCyc_GJEE_1283_MONOMER or MetaCyc_GJEE_1284_MONOMER or MetaCyc_GJEE_3408_MONOMER or MetaCyc_GJEE_3409_MONOMER
   KEGG R02340